One subsystem of 485.9947 (emmamglass/PATHGENN), a genome-scale metabolic model of Neisseria gonorrhoeae: 19 reactions and 14 genes.
The model file names no subsystems; reactions are grouped by the subsystem or pathway that their identifiers have in BiGG, VMH, KEGG or MetaCyc, so a group may be only a fragment of its pathway.
The model names genes by KEGG entries, such as lbj:LBJ_1632. These are probably homologs, not this organism's own genes.

1. Phsophatidyl-L-serine carboxy-lyase, EC 4.1.1.65
   ps_BS + H+ ⇌ Phosphatidylethanolamine + CO2  (cytosol)
   Genes: lbj:LBJ_1632 or lbl:LBL_1850 or ngo:NGO1206 or lmay:DPV73_12325

2. Phosphatidylethanolamine 2-acylhydrolase, EC 3.1.1.4
   H2O + Phosphatidylethanolamine ⇌ L-2-Lysophosphatidylethanolamine + Carboxylic acid + H+  (cytosol)
   Genes: ngk:NGK_1764

3. L-2-Lysophosphatidylethanolamine aldehydohydrolase, EC 3.1.1.5
   L-1-Lysophosphatidylethanolamine + H2O ⇌ Carboxylic acid + Glycerophosphoethanolamine + H+  (cytosol)
   Genes: aym:YM304_37040

4. 1-Acyl-sn-glycero-3-phosphoethanolamine aldehydohydrolase, EC 3.1.1.5
   L-2-Lysophosphatidylethanolamine + H2O ⇌ Carboxylic acid + H+ + Glycerophosphoethanolamine  (cytosol)
   Genes: aym:YM304_37040

5. 2-Lysophosphatidylcholine Acylhydrolase, EC 3.1.1.5
   2-Lysolecithin + H2O ⇌ Carboxylic acid + H+ + Glycerophosphocholine  (cytosol)
   Genes: aym:YM304_37040

6. Phosphatidylserine 1-acylhydrolase, EC 3.1.1.32
   H2O + ps_BS ⇌ 2-Acyl-sn-glycero-3-phosphoserine + Carboxylic acid + H+  (cytosol)
   Genes: ngk:NGK_1764

7. Phosphatidylethanolamine 1-acylhydrolase, EC 3.1.1.32
   H2O + Phosphatidylethanolamine ⇌ Carboxylic acid + H+ + L-1-Lysophosphatidylethanolamine  (cytosol)
   Genes: ngk:NGK_1764

8. 2-Acyl-sn-glycero-3-phosphocholine acylhydrolase, EC 3.1.1.5
   3-Lysolecithin + H2O ⇌ Glycerophosphocholine + Fatty acid + H+  (cytosol)
   Genes: aym:YM304_37040

9. Phosphatidylcholine 2-acylhydrolase, EC 3.1.1.4
   Lecithin + H2O ⇌ H+ + 2-Lysolecithin + Fatty acid  (cytosol)
   Genes: ngk:NGK_1764

10. Phosphatidylcholine 1-acylhydrolase, EC 3.1.1.32
   H2O + Lecithin ⇌ H+ + 3-Lysolecithin + Fatty acid  (cytosol)
   Genes: ngk:NGK_1764

11. CTP:phosphatidate cytidyltransferase, EC 2.7.7.41
   CTP + 1,2-diacyl-sn-glycerol 3-phosphate ⇌ PPi + CDP-diacylglycerol  (cytosol)
   Genes: ngo:NGO1798

12. Cdp-Diacylglycerol:Phosphatidylglycerol 3-Phosphatidyltransferase, EC 2.7.8.-
   CDP-diacylglycerol + Phosphatidylglycerol ⇌ Cardiolipin + CMP + H+  (cytosol)
   Genes: ngk:NGK_0260

13. cardiolipin synthase, EC 2.7.8.-
   2 Phosphatidylglycerol ⇌ Glycerol + Cardiolipin  (cytosol)
   Genes: xph:XppCFBP6546_13635 or poa:CW731_04880

14. Phosphatidylglycerophosphate phosphohydrolase, EC 3.1.3.27
   Phosphatidylglycerophosphate + H2O ⇌ Phosphate + Phosphatidylglycerol  (cytosol)
   Genes: ngk:NGK_1872

15. Phosphatidylglycerol cholinephosphohydrolase, EC 3.1.4.3
   Phosphatidylglycerol + H2O ⇌ H+ + Glycerol-3-phosphate + 1,2-Diacyl-sn-glycerol  (cytosol)

16. 1.1.1.8-RXN, EC 1.1.1.94
   Glycerol-3-phosphate + NAD ⇌ Glycerone-phosphate + NADH + H+  (cytosol)
   Genes: ngo:NGO2021

17. Glycerol-3-Phosphate Dehydrogenase (Nad(P)+)-(Nadp), EC 1.1.1.94
   NADP + Glycerol-3-phosphate ⇌ NADPH + H+ + Glycerone-phosphate  (cytosol)
   Genes: ngo:NGO2021

18. Ethanolamine Ammonia-Lyase (Acetaldehyde-Forming), EC 4.3.1.7
   Aminoethanol → NH3 + Acetaldehyde  (cytosol)
   Genes: tjr:TherJR_0036

19. S-adenosylmethionine:diacylglycerylhomoserine N-methyltransferase (diacylglyceryl-N,N,N-trimethylhomoserine-forming)
   DGHS + 3 S-Adenosyl-L-methionine ⇌ DGTS + 3 S-Adenosyl-homocysteine + 3 H+  (cytosol)
   Genes: aak:AA2016_2790

Genes: ngo:NGO2021, ngk:NGK_0260, lbj:LBJ_1632, lbl:LBL_1850, ngo:NGO1206, lmay:DPV73_12325, aym:YM304_37040, ngo:NGO1798, xph:XppCFBP6546_13635, poa:CW731_04880, ngk:NGK_1872, tjr:TherJR_0036, ngk:NGK_1764, aak:AA2016_2790

Subsystem: Glycerophospholipid metabolism